Alternate Carbon Metabolism in an organism or community that the file does not name
Subsystem of 0349f526-7816-4a7d-9967-1f75dd9ff00a (blhansen/GEM_method_review), a genome-scale metabolic model of an organism or community that the file does not name. It holds 15 reactions and 35 genes.
The model file names no subsystems; reactions are grouped by the subsystem or pathway that their identifiers have in BiGG, VMH, KEGG or MetaCyc, so a group may be only a fragment of its pathway.

- N-acetyl-D-glucosamine 6-phosphate(2-) + H2O => acetate + D-glucosamine 6-phosphate in the cytoplasm. N-acetylglucosamine-6-phosphate deacetylase (EC 3.5.1.25), encoded by HGNC:24262.
- D-glucosamine 6-phosphate + H2O => D-fructose 6-phosphate(2-) + ammonium in the cytoplasm. glucosamine-6-phosphate deaminase (EC 3.5.99.6), encoded by HGNC:21526 or HGNC:4417.
- D-mannose 6-phosphate <=> D-fructose 6-phosphate(2-) in the cytoplasm. mannose-6-phosphate isomerase (EC 5.3.1.8), encoded by HGNC:7216.
- methanol + NAD(1-) <=> formaldehyde + H+ + NADH(2-) in the cytoplasm. alcohol dehydrogenase (methanol) (EC 1.1.1.244), encoded by HGNC:16354 or (HGNC:249 and HGNC:250) or (HGNC:249 and HGNC:251) or HGNC:249 or (HGNC:250 and HGNC:251) or HGNC:250 or HGNC:251 or HGNC:252 or HGNC:253 or HGNC:255 or HGNC:256 or HGNC:28697.
- acetaldehyde + H2O + NAD(1-) => acetate + 2 H+ + NADH(2-) in the cytoplasm. aldehyde dehydrogenase (acetaldehyde, NAD) (EC 1.2.1.3, 1.2.1.5), encoded by HGNC:15472 or HGNC:402 or HGNC:403 or HGNC:405 or HGNC:407 or HGNC:409 or HGNC:410 or HGNC:411 or HGNC:412 or HGNC:877.
- acetaldehyde + H2O + NADP(3-) => acetate + 2 H+ + NADPH(4-) in the cytoplasm. aldehyde dehydrogenase (acetaldehyde, NADP) (EC 1.2.1.-, 1.2.1.4, 1.2.1.5), encoded by HGNC:15472 or HGNC:403 or HGNC:405 or HGNC:407 or HGNC:410 or HGNC:411 or HGNC:412.
- aldehydo-N-acetyl-D-mannosamine + ATP(4-) => N-acetyl-D-mannosamine 6-phosphate(2-) + ADP(3-) + H+ in the cytoplasm. N-acetyl-D-mannosamine kinase (EC 2.7.1.60), encoded by HGNC:17174 or HGNC:23657.
- ATP(4-) + D-mannose => ADP(3-) + H+ + D-mannose 6-phosphate in the cytoplasm. hexokinase (D-mannose:ATP) (EC 2.7.1.1, 2.7.1.7), encoded by HGNC:23302 or HGNC:4195 or HGNC:4922 or HGNC:4923 or HGNC:4925.
- D-mannose 1-phosphate <=> D-mannose 6-phosphate in the cytoplasm. phosphomannomutase (EC 5.4.2.8), encoded by HGNC:8906 or HGNC:9114 or HGNC:9115.
- ATP(4-) + D-fructose => ADP(3-) + D-fructose 6-phosphate(2-) + H+ in the cytoplasm. hexokinase (D-fructose:ATP) (EC 2.7.1.1, 2.7.1.4), encoded by HGNC:23302 or HGNC:4195 or HGNC:4922 or HGNC:4923 or HGNC:4925.
- H2O + (S)-lactaldehyde + NAD(1-) => 2 H+ + (S)-lactate + NADH(2-) in the cytoplasm. lactaldehyde dehydrogenase (EC 1.2.1.22), encoded by HGNC:15472 or HGNC:402 or HGNC:403 or HGNC:405 or HGNC:409 or HGNC:410 or HGNC:411 or HGNC:412 or HGNC:877.
- ATP(4-) + coenzyme A(4-) + phenylacetate => AMP(2-) + phenylacetyl-CoA(4-) + diphosphate(3-) in the cytoplasm. phenylacetate-CoA ligase (EC 6.2.1.30), no gene assigned.
- alpha-D-glucose 1-phosphate(2-) <=> D-glucopyranose 6-phosphate(2-) in the cytoplasm. phosphoglucomutase (EC 5.4.2.2, 5.4.2.5, 5.4.2.8), encoded by HGNC:8905 or HGNC:8906.
- alpha-D-ribose 1-phosphate(2-) <=> alpha-D-ribofuranose 5-phosphate in the cytoplasm. phosphopentomutase (EC 5.4.2, 5.4.2.2, 5.4.2.7), encoded by HGNC:8905 or HGNC:8906.
- UDP-D-glucose(2-) <=> UDP-D-galactose(2-) in the cytoplasm. UDPglucose 4-epimerase (EC 5.1.3.2), encoded by HGNC:4116.

Genes: HGNC:24262, HGNC:16354, HGNC:249, HGNC:250, HGNC:251, HGNC:252, HGNC:253, HGNC:255, HGNC:256, HGNC:28697, HGNC:15472, HGNC:402, HGNC:403, HGNC:405, HGNC:407, HGNC:409, HGNC:410, HGNC:411, HGNC:412, HGNC:877, HGNC:17174, HGNC:23657, HGNC:21526, HGNC:4417, HGNC:23302, HGNC:4195, HGNC:4922, HGNC:4923, HGNC:4925, HGNC:7216, HGNC:8905, HGNC:8906, HGNC:9114, HGNC:9115, HGNC:4116